# Cardiolipin Biosynthesis CL(i-13:0/i-16:0/i-19:0/i-16:0) (SMP0058429, PW059354)

Organism: Homo sapiens
Category: Disease

## Steps
1. NADH + Dihydroxyacetone phosphate + Hydrogen Ion => NAD + Glycerol 3-phosphate; enzyme: Glycerol-3-phosphate dehydrogenase [NAD(+)], cytoplasmic (GPD1)
2. Isotridecanoyl-CoA + Glycerol 3-phosphate => Coenzyme A + LPA(i-13:0/0:0); enzyme: Glycerol-3-phosphate acyltransferase 1, mitochondrial (GPAM)
3. LPA(i-13:0/0:0) + Isohexadecanoyl-CoA => Coenzyme A + PA(i-13:0/i-16:0); enzyme: 1-acyl-sn-glycerol-3-phosphate acyltransferase epsilon (AGPAT5)
4. PA(i-13:0/i-16:0) + Cytidine triphosphate => CDP-DG(i-13:0/i-16:0) + Pyrophosphate; enzyme: Phosphatidate cytidylyltransferase 2 (CDS2); EC 2.7.7.41
5. CDP-DG(i-13:0/i-16:0) + Glycerol 3-phosphate => Cytidine monophosphate + PGP(i-13:0/i-16:0); enzyme: CDP-diacylglycerol--glycerol-3-phosphate 3-phosphatidyltransferase, mitochondrial (PGS1); EC 2.7.8.5
6. Water + PGP(i-13:0/i-16:0) => PG(i-13:0/i-16:0) + Phosphate; enzyme: Phosphatidylglycerophosphatase and protein-tyrosine phosphatase 1 (PTPMT1)
7. PG(i-13:0/i-16:0) + CDP-DG(i-19:0/i-16:0) => Cytidine monophosphate + CL(i-13:0/i-16:0/i-19:0/i-16:0); enzyme: Cardiolipin synthase (CRLS1)

## Linked pathways
Glycolysis via Dihydroxyacetone phosphate

## Proteins
Phosphatidate cytidylyltransferase 2 (CDS2, O95674); Cardiolipin synthase (CRLS1, Q9UJA2); CDP-diacylglycerol--glycerol-3-phosphate 3-phosphatidyltransferase, mitochondrial (PGS1, Q32NB8); Glycerol-3-phosphate acyltransferase 1, mitochondrial (GPAM, Q9HCL2); Glycerol-3-phosphate dehydrogenase [NAD(+)], cytoplasmic (GPD1, P21695); Phosphatidylglycerophosphatase and protein-tyrosine phosphatase 1 (PTPMT1, Q8WUK0); 1-acyl-sn-glycerol-3-phosphate acyltransferase epsilon (AGPAT5, Q9NUQ2)

## Metabolites
CDP-DG(i-13:0/i-16:0); CDP-DG(i-19:0/i-16:0); CL(i-13:0/i-16:0/i-19:0/i-16:0); Coenzyme A; Cytidine monophosphate; Cytidine triphosphate; Dihydroxyacetone phosphate; Glycerol 3-phosphate; Hydrogen Ion; Isohexadecanoyl-CoA; Isotridecanoyl-CoA; LPA(i-13:0/0:0); NAD; NADH; PA(i-13:0/i-16:0); PG(i-13:0/i-16:0); PGP(i-13:0/i-16:0); Phosphate; Pyrophosphate; Water

## Summary
Cardiolipin (CL) is an important component of the inner mitochondrial membrane where it constitutes about 20% of the total lipid composition. It is essential for the optimal function of numerous enzymes that are involved in mitochondrial energy metabolism. (Wikipedia) Cardiolipin biosynthesis occurs mainly in the mitochondria, but there also exists an alternative synthesis route for CDP-diacylglycerol that takes place in the endoplasmic reticulum. This second route may supplement this pathway. All membrane-localized enzymes are coloured dark green in the image. First, dihydroxyacetone phosphate (or glycerone phosphate) from glycolysis is used by the cytosolic enzyme glycerol-3-phosphate dehydrogenase [NAD(+)] to synthesize sn-glycerol 3-phosphate. Second, the mitochondrial outer membrane enzyme glycerol-3-phosphate acyltransferase esterifies an acyl-group to the sn-1 position of sn-glycerol 3-phosphate to form 1-acyl-sn-glycerol 3-phosphate (lysophosphatidic acid or LPA). Third, the enzyme 1-acyl-sn-glycerol-3-phosphate acyltransferase converts LPA into phosphatidic acid (PA or 1,2-diacyl-sn-glycerol 3-phosphate) by esterifying an acyl-group to the sn-2 position of the glycerol backbone. PA is then transferred to the inner mitochondrial membrane to continue cardiolipin synthesis. Fourth, magnesium-dependent phosphatidate cytidylyltransferase catalyzes the conversion of PA into CDP-diacylglycerol. Fifth, CDP-diacylglycerol--glycerol-3-phosphate 3-phosphatidyltransferase synthesizes phosphatidylglycerophosphate (PGP). Sixth, phosphatidylglycerophosphatase and protein-tyrosine phosphatase dephosphorylates PGP to form phosphatidylglycerol (PG). Last, cardiolipin synthase catalyzes the synthesis of cardiolipin by transferring a phosphatidyl group from a second CDP-diacylglycerol to PG. It requires a divalent metal cation cofactor. Newly synthesized cardiolipins undergo remodeling, a process carried out by the enzyme tafazzin. A mutated tafazzin gene disrupts this post-synthetic remodeling and causes Barth syndrome (BTHS), an X-linked human disease (PMID: 16973164). BTHS patients seem to lack acyl specificity and consequently, many potential cardiolipin species can exist (PMID: 16226238).

## References
PMID 16678169, PMID 21173190, PMID 22409430, PMID 18238778, PMID 16460752, PMID 24549054, PMID 7772607, PMID 14702039, PMID 17974005